Chondroitin sulfate degradation in Homo sapiens
Subsystem of blankName (saracardoso/Metabolic_Models), a genome-scale metabolic model of Homo sapiens. It holds 44 reactions and 17 genes.

reaction | equation | compartment | EC | gene rule | PMID
MAR07501 | chondroitin sulfate A (GalNAc4S-GlcA) proteoglycan + H2O -> [protein]-L-serine + chondroitin sulfate A (GalNAc4S-GlcA), free chain | lysosome | - | - | - Closed in the default model.
MAR07502 | chondroitin sulfate A (GalNAc4S-GlcA), free chain + H2O -> chondroitin sulfate A (GalNAc4S-GlcA), degradation product 1 + H+ + sulfate | lysosome | 3.1.6.12 | ARSB | - Closed in the default model.
MAR07504 | chondroitin sulfate A (GalNAc4S-GlcA), degradation product 1 + H2O -> chondroitin sulfate A (GalNAc4S-GlcA), degradation product 2 + N-acetylgalactosamine | lysosome | 3.2.1.52 | HEXB or HEXD or HEXA | - Closed in the default model.
MAR07505 | chondroitin sulfate A (GalNAc4S-GlcA), degradation product 2 + H2O -> chondroitin sulfate A (GalNAc4S-GlcA), degradation product 3 + glucuronate | lysosome | 3.2.1.31 | KL or GUSB | - Closed in the default model.
MAR07506 | chondroitin sulfate A (GalNAc4S-GlcA), degradation product 3 + H2O -> chondroitin sulfate A (GalNAc4S-GlcA), degradation product 4 + H+ + sulfate | lysosome | 3.1.6.12 | ARSB | -
MAR07507 | chondroitin sulfate A (GalNAc4S-GlcA), degradation product 4 + H2O -> chondroitin sulfate A (GalNAc4S-GlcA), degradation product 5 + N-acetylgalactosamine | lysosome | 3.2.1.35, 3.2.1.52 | HEXB or HYAL2 or HYAL4 or SPAM1 or HYAL1 or HEXD or HYAL3 or HEXA | -
MAR07508 | chondroitin sulfate A (GalNAc4S-GlcA), degradation product 5 + 4 H2O -> D-xylose + 2 galactose + glucuronate + H+ + sulfate | lysosome | - | - | -
MAR07503 | chondroitin sulfate A (GalNAc4S-GlcA), free chain + 2 H2O -> chondroitin sulfate A (GalNAc4S-GlcA), degradation product 2 + H+ + N-acetylgalactosamine + sulfate | lysosome | 3.2.1.35, 3.2.1.52 | HEXB or HYAL2 or HYAL4 or SPAM1 or HYAL1 or HEXD or HYAL3 or HEXA | - Closed in the default model.
MAR07513 | chondroitin sulfate B - dermatan sulfate (IdoA2S-GalNAc4S) proteoglycan + H2O -> [protein]-L-serine + chondroitin sulfate B - dermatan sulfate (IdoA2S-GalNAc4S), free chain | lysosome | - | - | -
MAR07514 | chondroitin sulfate B - dermatan sulfate (IdoA2S-GalNAc4S), free chain + H2O -> chondroitin sulfate B - dermatan sulfate (IdoA2S-GalNAc4S), degradation product 1 + H+ + sulfate | lysosome | 3.1.6.12 | ARSB | - Closed in the default model.
MAR07516 | chondroitin sulfate B - dermatan sulfate (IdoA2S-GalNAc4S), degradation product 1 + H2O -> chondroitin sulfate B - dermatan sulfate (IdoA2S-GalNAc4S), degradation product 2 + N-acetylgalactosamine | lysosome | 3.2.1.52 | HEXB or HEXD or HEXA | - Closed in the default model.
MAR07517 | chondroitin sulfate B - dermatan sulfate (IdoA2S-GalNAc4S), degradation product 2 + H2O -> chondroitin sulfate B - dermatan sulfate (IdoA2S-GalNAc4S), degradation product 3 + H+ + sulfate | lysosome | 3.1.6.13 | IDS | -
MAR07518 | chondroitin sulfate B - dermatan sulfate (IdoA2S-GalNAc4S), degradation product 3 + H2O -> chondroitin sulfate A (GalNAc4S-GlcA), degradation product 3 + L-iduronic acid | lysosome | 3.2.1.76 | IDUA | -
MAR07515 | chondroitin sulfate B - dermatan sulfate (IdoA2S-GalNAc4S), free chain + 2 H2O -> chondroitin sulfate B - dermatan sulfate (IdoA2S-GalNAc4S), degradation product 2 + H+ + N-acetylgalactosamine + sulfate | lysosome | 3.2.1.35, 3.2.1.52 | HEXB or HYAL2 or HYAL4 or SPAM1 or HYAL1 or HEXD or HYAL3 or HEXA | -
MAR07525 | chondroitin sulfate C (GalNAc6S-GlcA) proteoglycan + H2O -> [protein]-L-serine + chondroitin sulfate C (GalNAc6S-GlcA), free chain | lysosome | - | - | -
MAR07526 | chondroitin sulfate C (GalNAc6S-GlcA), free chain + H2O -> chondroitin sulfate C (GalNAc6S-GlcA), degradation product 1 + H+ + sulfate | lysosome | 3.1.6.4, 3.2.1.18, 3.2.1.23, 3.4.16.5 | CTSA and GALNS and GLB1 and NEU1 | -
MAR07528 | chondroitin sulfate C (GalNAc6S-GlcA), degradation product 1 + H2O -> chondroitin sulfate C (GalNAc6S-GlcA), degradation product 2 + N-acetylgalactosamine | lysosome | 3.2.1.52 | HEXB or HEXD or HEXA | -
MAR07529 | chondroitin sulfate C (GalNAc6S-GlcA), degradation product 2 + H2O -> chondroitin sulfate C (GalNAc6S-GlcA), degradation product 3 + glucuronate | lysosome | 3.2.1.31 | KL or GUSB | -
MAR07530 | chondroitin sulfate C (GalNAc6S-GlcA), degradation product 3 + H2O -> chondroitin sulfate C (GalNAc6S-GlcA), degradation product 4 + H+ + sulfate | lysosome | 3.1.6.4, 3.2.1.18, 3.2.1.23, 3.4.16.5 | CTSA and GALNS and GLB1 and NEU1 | -
MAR07532 | chondroitin sulfate C (GalNAc6S-GlcA), degradation product 4 + H2O -> chondroitin sulfate C (GalNAc6S-GlcA), degradation product 5 + N-acetylgalactosamine | lysosome | 3.2.1.52 | HEXB or HEXD or HEXA | -
MAR07533 | chondroitin sulfate C (GalNAc6S-GlcA), degradation product 5 + 4 H2O -> D-xylose + 2 galactose + glucuronate + H+ + sulfate | lysosome | - | - | -
MAR07531 | chondroitin sulfate C (GalNAc6S-GlcA), degradation product 3 + 2 H2O -> chondroitin sulfate C (GalNAc6S-GlcA), degradation product 5 + H+ + N-acetylgalactosamine + sulfate | lysosome | 3.2.1.52 | HEXB or HEXD or HEXA | - Closed in the default model.
MAR07527 | chondroitin sulfate C (GalNAc6S-GlcA), free chain + 2 H2O -> chondroitin sulfate C (GalNAc6S-GlcA), degradation product 2 + H+ + N-acetylgalactosamine + sulfate | lysosome | 3.2.1.52 | HEXB or HEXD or HEXA | - Closed in the default model.
MAR07541 | chondroitin sulfate D (GlcNAc6S-GlcA2S) proteoglycan + H2O -> [protein]-L-serine + chondroitin sulfate D (GlcNAc6S-GlcA2S), free chain | lysosome | - | - | -
MAR07542 | chondroitin sulfate D (GlcNAc6S-GlcA2S), free chain + H2O -> chondroitin sulfate D (GlcNAc6S-GlcA2S), degradation product 1 + H+ + sulfate | lysosome | 3.1.6.4, 3.2.1.18, 3.2.1.23, 3.4.16.5 | CTSA and GALNS and GLB1 and NEU1 | -
MAR07544 | chondroitin sulfate D (GlcNAc6S-GlcA2S), degradation product 1 + H2O -> chondroitin sulfate D (GlcNAc6S-GlcA2S), degradation product 2 + N-acetylgalactosamine | lysosome | 3.2.1.52 | HEXB or HEXD or HEXA | -
MAR07545 | chondroitin sulfate D (GlcNAc6S-GlcA2S), degradation product 2 + H2O -> chondroitin sulfate D (GlcNAc6S-GlcA2S), degradation product 3 + H+ + sulfate | lysosome | - | - | -
MAR07546 | chondroitin sulfate D (GlcNAc6S-GlcA2S), degradation product 3 + H2O -> chondroitin sulfate D (GlcNAc6S-GlcA2S), degradation product 4 + glucuronate | lysosome | 3.2.1.31 | KL or GUSB | -
MAR07547 | chondroitin sulfate D (GlcNAc6S-GlcA2S), degradation product 4 + H2O -> chondroitin sulfate D (GlcNAc6S-GlcA2S), degradation product 5 + H+ + sulfate | lysosome | 3.1.6.4, 3.2.1.18, 3.2.1.23, 3.4.16.5 | CTSA and GALNS and GLB1 and NEU1 | -
MAR07549 | chondroitin sulfate D (GlcNAc6S-GlcA2S), degradation product 5 + H2O -> chondroitin sulfate D (GlcNAc6S-GlcA2S), degradation product 6 + N-acetylgalactosamine | lysosome | 3.2.1.52 | HEXB or HEXD or HEXA | -
MAR07550 | chondroitin sulfate D (GlcNAc6S-GlcA2S), degradation product 6 + H2O -> chondroitin sulfate C (GalNAc6S-GlcA), degradation product 5 + H+ + sulfate | lysosome | - | - | -
MAR07548 | chondroitin sulfate D (GlcNAc6S-GlcA2S), degradation product 4 + 2 H2O -> chondroitin sulfate D (GlcNAc6S-GlcA2S), degradation product 6 + H+ + N-acetylgalactosamine + sulfate | lysosome | 3.2.1.52 | HEXB or HEXD or HEXA | - Closed in the default model.
MAR07543 | chondroitin sulfate D (GlcNAc6S-GlcA2S), free chain + 2 H2O -> chondroitin sulfate D (GlcNAc6S-GlcA2S), degradation product 2 + H+ + N-acetylgalactosamine + sulfate | lysosome | 3.2.1.52 | HEXB or HEXD or HEXA | - Closed in the default model.
MAR07557 | chondroitin sulfate E (GalNAc4,6diS-GlcA) proteoglycan + H2O -> [protein]-L-serine + chondroitin sulfate E (GalNAc4,6diS-GlcA), free chain | lysosome | - | - | -
MAR07558 | chondroitin sulfate E (GalNAc4,6diS-GlcA), free chain + H2O -> chondroitin sulfate E (GalNAc4,6diS-GlcA), degradation product 1 + H+ + sulfate | lysosome | 3.1.6.12 | ARSB | -
MAR07560 | chondroitin sulfate E (GalNAc4,6diS-GlcA), degradation product 1 + H2O -> chondroitin sulfate E (GalNAc4,6diS-GlcA), degradation product 2 + H+ + sulfate | lysosome | 3.1.6.4, 3.2.1.18, 3.2.1.23, 3.4.16.5 | CTSA and GALNS and GLB1 and NEU1 | -
MAR07561 | chondroitin sulfate E (GalNAc4,6diS-GlcA), degradation product 2 + H2O -> chondroitin sulfate E (GalNAc4,6diS-GlcA), degradation product 3 + N-acetylgalactosamine | lysosome | 3.2.1.52 | HEXB or HEXD or HEXA | -
MAR07562 | chondroitin sulfate E (GalNAc4,6diS-GlcA), degradation product 3 + H2O -> chondroitin sulfate E (GalNAc4,6diS-GlcA), degradation product 4 + glucuronate | lysosome | 3.2.1.31 | KL or GUSB | -
MAR07563 | chondroitin sulfate E (GalNAc4,6diS-GlcA), degradation product 4 + 3 H2O -> chondroitin sulfate E (GalNAc4,6diS-GlcA), degradation product 7 + 2 H+ + N-acetylgalactosamine + 2 sulfate | lysosome | 3.2.1.52 | HEXB or HEXD or HEXA | -
MAR07567 | chondroitin sulfate E (GalNAc4,6diS-GlcA), degradation product 7 + 5 H2O -> D-xylose + 2 galactose + glucuronate + 2 H+ + 2 sulfate | lysosome | - | - | -
MAR07564 | chondroitin sulfate E (GalNAc4,6diS-GlcA), degradation product 4 + H2O -> chondroitin sulfate E (GalNAc4,6diS-GlcA), degradation product 5 + H+ + sulfate | lysosome | 3.1.6.12 | ARSB | - Closed in the default model.
MAR07565 | chondroitin sulfate E (GalNAc4,6diS-GlcA), degradation product 5 + H2O -> chondroitin sulfate E (GalNAc4,6diS-GlcA), degradation product 6 + H+ + sulfate | lysosome | 3.4.16.5, 3.2.1.35, 3.1.6.4, 3.2.1.23 | CTSA or HYAL2 or HYAL4 or SPAM1 or HYAL1 or GALNS or GLB1 or HYAL3 | - Closed in the default model.
MAR07566 | chondroitin sulfate E (GalNAc4,6diS-GlcA), degradation product 6 + H2O -> chondroitin sulfate E (GalNAc4,6diS-GlcA), degradation product 7 + N-acetylgalactosamine | lysosome | 3.2.1.52 | HEXB or HEXD or HEXA | - Closed in the default model.
MAR07559 | chondroitin sulfate E (GalNAc4,6diS-GlcA), free chain + 3 H2O -> chondroitin sulfate E (GalNAc4,6diS-GlcA), degradation product 3 + 2 H+ + N-acetylgalactosamine + 2 sulfate | lysosome | 3.2.1.35, 3.2.1.52 | HEXB or HYAL2 or HYAL4 or SPAM1 or HYAL1 or HEXD or HYAL3 or HEXA | - Closed in the default model.

Genes: ARSB, HEXB, HYAL2, HYAL4, SPAM1, HYAL1, HEXD, HYAL3, HEXA, KL, GUSB, IDS, IDUA, CTSA, GALNS, GLB1, NEU1